A KEGG organism pathway
Organism: Sulfobacillus acidophilus TPY (Prokaryotes > Bacteria > Clostridia > Sulfobacillus) (part 6 of 7)
Derived from the reference map by orthology, which does not show that the pathway is active here.

Further reactions
- Xanthine <=> Xanthosine 5'-phosphate. Xanthosine 5'-phosphate + Diphosphate <=> Xanthine + 5-Phospho-alpha-D-ribose 1-diphosphate (R02142, EC 2.4.2.8). Catalysed by hypoxanthine phosphoribosyltransferase: hpt.
- Xanthosine 5'-phosphate <=> Xanthosine. Xanthosine 5'-phosphate + H2O <=> Xanthosine + Orthophosphate (R02719, EC 3.1.3.5). Catalysed by 5'/3'-nucleotidase: surE.
- dGTP <=> dGMP. dGTP + H2O <=> dGMP + Diphosphate (R01855, EC 3.6.1.-). Catalysed by XTP/dITP diphosphohydrolase: TPY_1526.
- dGTP <=> Deoxyguanosine. dGTP + H2O <=> Deoxyguanosine + Triphosphate (R01856, EC 3.1.5.1). Catalysed by dGTPase: dgt (TPY_1437).
- Deoxyguanosine <=> dGMP. dGMP + H2O <=> Deoxyguanosine + Orthophosphate (R01968, EC 3.1.3.5). Catalysed by 5'/3'-nucleotidase: surE.
- Tetrahydrofolate <=> 10-Formyltetrahydrofolate. 10-Formyltetrahydrofolate + H2O <=> Formate + Tetrahydrofolate (R00944, EC 3.5.1.10). Catalysed by formyltetrahydrofolate deformylase: purU (TPY_0666).
- Tetrahydrofolate <=> Folinic acid. Folinic acid + L-Glutamate <=> Tetrahydrofolate + N-Formyl-L-glutamate (R03189, EC 2.1.2.5). Catalysed by glutamate formiminotransferase / 5-formyltetrahydrofolate cyclo-ligase: TPY_0925.
- Folinic acid <=> 5,10-Methenyltetrahydrofolate. ATP + Folinic acid + H+ <=> ADP + Orthophosphate + 5,10-Methenyltetrahydrofolate (R02301, EC 6.3.3.2). Catalysed by glutamate formiminotransferase / 5-formyltetrahydrofolate cyclo-ligase: TPY_0925.
- Tetrahydrofolate <=> 10-Formyltetrahydrofolate. L-Methionyl-tRNA + 10-Formyltetrahydrofolate <=> Tetrahydrofolate + N-Formylmethionyl-tRNA (R03940, EC 2.1.2.9). Catalysed by methionyl-tRNA formyltransferase: fmt (TPY_1137).
- Tetrahydrofolate <=> 5,10-Methenyltetrahydrofolate. 5'-Phosphoribosylglycinamide + 5,10-Methenyltetrahydrofolate + H2O <=> 5'-Phosphoribosyl-N-formylglycinamide + Tetrahydrofolate (R04326, EC 2.1.2.2). Catalysed by phosphoribosylglycinamide formyltransferase 1: purN.
- L-Methionine <=> Methanethiol. O-Acetyl-L-homoserine + Methanethiol <=> L-Methionine + Acetate (R00651, EC 2.5.1.49). Catalysed by O-acetylhomoserine (thiol)-lyase: metY (TPY_3256).
- Thiosulfate <=> Sulfite. Thiosulfate + Cyanide ion <=> Sulfite + Thiocyanate (R01931, EC 2.8.1.1). Catalysed by thiosulfate/3-mercaptopyruvate sulfurtransferase: sseA; thiosulfate sulfurtransferase: TPY_0798.
- Adenosine <=> Adenine. Adenosine + Orthophosphate <=> Adenine + alpha-D-Ribose 1-phosphate (R01561, EC 2.4.2.1). Catalysed by purine-nucleoside/S-methyl-5'-thioadenosine phosphorylase / adenosine deaminase: yfiH.
- AMP <=> Adenine. AMP + Diphosphate <=> Adenine + 5-Phospho-alpha-D-ribose 1-diphosphate (R00190, EC 2.4.2.7). Catalysed by adenine phosphoribosyltransferase: apt (TPY_3373).
- 3',5'-Cyclic AMP <=> AMP. 3',5'-Cyclic AMP + H2O <=> AMP (R00191, EC 3.1.4.53). Catalysed by 3',5'-cyclic-AMP phosphodiesterase: TPY_0915, TPY_3763.
- dATP <=> dADP. dATP + Pyruvate <=> dADP + Phosphoenolpyruvate (R01138, EC 2.7.1.40). Catalysed by pyruvate kinase: pyk.
- dADP <=> dAMP. ATP + dAMP <=> ADP + dADP (R01547, EC 2.7.4.3). Catalysed by adenylate kinase: adk.
- dAMP <=> Deoxyadenosine. dAMP + H2O <=> Deoxyadenosine + Orthophosphate (R02088, EC 3.1.3.5). Catalysed by 5'/3'-nucleotidase: surE.
- Sulfur <=> Hydrogen sulfide. 4 Sulfur + 4 H2O + Oxygen <=> 2 Hydrogen sulfide + 2 Sulfite (R07365, EC 1.13.11.55). Catalysed by sulfur oxygenase/reductase: TPY_0405.
- Sulfite <=> Sulfate. Sulfite + Quinone + H2O <=> Sulfate + Hydroquinone (R11487, EC 1.8.5.6). Catalysed by sulfite dehydrogenase (quinone) subunit SoeA: TPY_0113; sulfite dehydrogenase (quinone) subunit SoeB: TPY_0114; sulfite dehydrogenase (quinone) subunit SoeC: TPY_0115.
- Methanesulfonic acid <=> Sulfite. Methanesulfonic acid + NADH + H+ + Oxygen <=> Formaldehyde + NAD+ + Sulfite + H2O (R09513, EC 1.14.13.111). Catalysed by toluene monooxygenase system ferredoxin subunit: TPY_0637.
- L-Methionine <=> L-Methionine S-oxide. L-Methionine + Thioredoxin disulfide + H2O <=> L-Methionine S-oxide + Thioredoxin (R02025, EC 1.8.4.14). Catalysed by L-methionine (R)-S-oxide reductase: TPY_2431.
- Cob(I)yrinate a,c diamide <=> Adenosyl cobyrinate a,c diamide. Cob(I)yrinate a,c diamide + ATP <=> Adenosyl cobyrinate a,c diamide + Triphosphate (R05220, EC 2.5.1.17). Catalysed by cob(I)alamin adenosyltransferase: cobO, TPY_1115.
- 1-(5'-Phosphoribosyl)-5-amino-4-imidazolecarboxamide <=> 5-Amino-4-imidazolecarboxyamide. 1-(5'-Phosphoribosyl)-5-amino-4-imidazolecarboxamide + Diphosphate <=> 5-Amino-4-imidazolecarboxyamide + 5-Phospho-alpha-D-ribose 1-diphosphate (R04378, EC 2.4.2.7). Catalysed by adenine phosphoribosyltransferase: apt.
- Hypoxanthine <=> Adenine. Adenine + H2O <=> Hypoxanthine + Ammonia (R01244, EC 3.5.4.2). Catalysed by adenine deaminase: ade (TPY_1358).
- IMP <=> Hypoxanthine. IMP + Diphosphate <=> Hypoxanthine + 5-Phospho-alpha-D-ribose 1-diphosphate (R01132, EC 2.4.2.8). Catalysed by hypoxanthine phosphoribosyltransferase: hpt.
- Dimethylallyl diphosphate <=> tRNA containing 6-isopentenyladenosine. Dimethylallyl diphosphate + tRNA adenine <=> Diphosphate + tRNA containing 6-isopentenyladenosine (R01122, EC 2.5.1.75). Catalysed by tRNA dimethylallyltransferase: miaA (TPY_1641).
- 3-Methyl-2-oxobutanoic acid <=> L-Valine. L-Valine + H2O + NAD+ <=> 3-Methyl-2-oxobutanoic acid + Ammonia + NADH + H+ (R01434, EC 1.4.1.9). Catalysed by leucine dehydrogenase: TPY_3272.
- 3-Methyl-2-oxobutanoic acid <=> [Dihydrolipoyllysine-residue (2-methylpropanoyl)transferase] S-(2-methylpropanoyl)dihydrolipoyllysine. 3-Methyl-2-oxobutanoic acid + Enzyme N6-(lipoyl)lysine <=> [Dihydrolipoyllysine-residue (2-methylpropanoyl)transferase] S-(2-methylpropanoyl)dihydrolipoyllysine + CO2 (R01701, EC 1.2.4.4). Catalysed by 2-oxoisovalerate dehydrogenase E1 component subunit alpha: bkdA1; 2-oxoisovalerate dehydrogenase E1 component subunit beta: bkdA2.
- 2-Oxobutanoate <=> 2-(alpha-Hydroxypropyl)thiamine diphosphate. 2-Oxobutanoate + Thiamin diphosphate <=> 2-(alpha-Hydroxypropyl)thiamine diphosphate + CO2 (R10996, EC 1.2.4.4). Catalysed by 2-oxoisovalerate dehydrogenase E1 component subunit alpha: bkdA1; 2-oxoisovalerate dehydrogenase E1 component subunit beta: bkdA2.
- 2-(alpha-Hydroxypropyl)thiamine diphosphate <=> Enzyme N6-(S-propyldihydrolipoyl)lysine. 2-(alpha-Hydroxypropyl)thiamine diphosphate + Enzyme N6-(lipoyl)lysine <=> Enzyme N6-(S-propyldihydrolipoyl)lysine + Thiamin diphosphate (R10997, EC 1.2.4.4). Catalysed by 2-oxoisovalerate dehydrogenase E1 component subunit alpha: bkdA1; 2-oxoisovalerate dehydrogenase E1 component subunit beta: bkdA2.
- (S)-3-Methyl-2-oxopentanoic acid <=> L-Isoleucine. L-Isoleucine + NAD+ + H2O <=> (S)-3-Methyl-2-oxopentanoic acid + Ammonia + NADH + H+ (R02196, EC 1.4.1.9). Catalysed by leucine dehydrogenase: TPY_3272.
- (S)-3-Methyl-2-oxopentanoic acid <=> [Dihydrolipoyllysine-residue (2-methylpropanoyl)transferase] S-(2-methylbutanoyl)dihydrolipoyllysine. (S)-3-Methyl-2-oxopentanoic acid + Enzyme N6-(lipoyl)lysine <=> [Dihydrolipoyllysine-residue (2-methylpropanoyl)transferase] S-(2-methylbutanoyl)dihydrolipoyllysine + CO2 (R04225, EC 1.2.4.4). Catalysed by 2-oxoisovalerate dehydrogenase E1 component subunit alpha: bkdA1; 2-oxoisovalerate dehydrogenase E1 component subunit beta: bkdA2.
- (S)-2-Methylbutanoyl-CoA <=> [Dihydrolipoyllysine-residue (2-methylpropanoyl)transferase] S-(2-methylbutanoyl)dihydrolipoyllysine. (S)-2-Methylbutanoyl-CoA + Enzyme N6-(dihydrolipoyl)lysine <=> CoA + [Dihydrolipoyllysine-residue (2-methylpropanoyl)transferase] S-(2-methylbutanoyl)dihydrolipoyllysine (R03174, EC 2.3.1.168). Catalysed by 2-oxoisovalerate dehydrogenase E2 component (dihydrolipoyl transacylase): bkdB.
- alpha-D-Glucose <=> D-Fructose (R00878, EC 5.3.1.5). Catalysed by xylose isomerase: xylA (TPY_1924).
- D-Fructose 1-phosphate <=> Glycerone phosphate. D-Fructose 1-phosphate <=> Glycerone phosphate + D-Glyceraldehyde (R02568, EC 4.1.2.13). Catalysed by fructose-bisphosphate aldolase, class II: fbaA, TPY_2019; fructose-bisphosphate aldolase, class I: fbaB.
- D-Fructose 1-phosphate <=> D-Fructose 1,6-bisphosphate. ATP + D-Fructose 1-phosphate <=> ADP + D-Fructose 1,6-bisphosphate (R13203, EC 2.7.1.56). Catalysed by 1-phosphofructokinase: TPY_2020, fruK (TPY_2420).
- D-Fructose <=> D-Fructose 1-phosphate. Protein N(pi)-phospho-L-histidine + D-Fructose <=> Protein histidine + D-Fructose 1-phosphate (R03232, EC 2.7.1.202). Catalysed by fructose PTS system EIIA component: ptsN (TPY_2422); fructose PTS system EIIBC or EIIC component: fruA (TPY_2419).
- alpha-D-Glucose <=> beta-D-Glucose (R01602, EC 5.1.3.3). Catalysed by aldose 1-epimerase: TPY_1922.
- beta-D-Glucose <=> beta-D-Glucose 6-phosphate. ATP + beta-D-Glucose <=> ADP + beta-D-Glucose 6-phosphate (R01600, EC 2.7.1.2). Catalysed by glucokinase: glk.
- alpha-D-Glucose <=> Dextrin. Dextrin + H2O <=> D-Glucose + Dextrin (R01791, EC 3.2.1.3). Catalysed by glucoamylase: TPY_1813.
- CTP <=> CMP. CTP + H2O <=> CMP + Diphosphate (R00515, EC 3.6.1.-). Catalysed by nucleoside triphosphate pyrophosphatase: maf (TPY_0602).
- CMP <=> Cytidine. CMP + H2O <=> Cytidine + Orthophosphate (R00511, EC 3.1.3.5). Catalysed by 5'/3'-nucleotidase: surE.
- Cytidine <=> Uridine. Cytidine + H2O <=> Uridine + Ammonia (R01878, EC 3.5.4.5). Catalysed by cytidine deaminase: cdd (TPY_0718).
- Uracil <=> Cytosine. Cytosine + H2O <=> Uracil + Ammonia (R00974, EC 3.5.4.1). Catalysed by cytosine/creatinine deaminase: codA (TPY_1340).
- Uracil <=> Pseudouridine 5'-phosphate. Uracil + D-Ribose 5-phosphate <=> Pseudouridine 5'-phosphate + H2O (R01055, EC 4.2.1.70). Catalysed by pseudouridylate synthase: TPY_0793.
- Cytidine <=> Cytosine. Cytidine + Orthophosphate <=> Cytosine + alpha-D-Ribose 1-phosphate (R02296, EC 2.4.2.2). Catalysed by pyrimidine-nucleoside phosphorylase: pdp.
- CDP <=> CMP. ATP + CMP <=> ADP + CDP (R00512, EC 2.7.4.25). Catalysed by CMP/dCMP kinase: cmk (TPY_1556).
- dCTP <=> dUTP. dCTP + H2O <=> dUTP + Ammonia (R02325, EC 3.5.4.13). Catalysed by dCTP deaminase: dcd (TPY_2425).
- dUDP <=> dUMP. ATP + dUMP <=> ADP + dUDP (R02098, EC 2.7.4.9). Catalysed by dTMP kinase: tmk.
- D-Lysine <=> 6-Amino-2-oxohexanoate. D-Lysine + 2-Oxo acid <=> 6-Amino-2-oxohexanoate + D-Amino acid (R02851, EC 2.6.1.21). Catalysed by D-alanine transaminase: dat.
- L-Serine <=> Dehydroalanine. L-Serine <=> Dehydroalanine + H2O (R00590, EC 4.3.1.17). Catalysed by L-serine dehydratase: sdaA.
- L-Serine <=> L-Cysteine. L-Serine + Hydrogen sulfide <=> L-Cysteine + H2O (R00891, EC 4.2.1.22). Catalysed by cystathionine beta-synthase: TPY_1780.
- L-Serine <=> 5,10-Methylenetetrahydromethanopterin. L-Serine + 5,6,7,8-Tetrahydromethanopterin <=> 5,10-Methylenetetrahydromethanopterin + Glycine + H2O (R09099, EC 2.1.2.1). Catalysed by glycine hydroxymethyltransferase: glyA.
- D-Glycerate <=> 2-Hydroxy-3-oxopropanoate. D-Glycerate + NAD+ <=> 2-Hydroxy-3-oxopropanoate + NADH + H+ (R01745, EC 1.1.1.60). Catalysed by 2-hydroxy-3-oxopropionate reductase: garR (TPY_0249).
- D-Glycerate <=> 2-Hydroxy-3-oxopropanoate. D-Glycerate + NADP+ <=> 2-Hydroxy-3-oxopropanoate + NADPH + H+ (R01747, EC 1.1.1.60). Catalysed by 2-hydroxy-3-oxopropionate reductase: garR.
- Chitobiose <=> N-Acetyl-D-glucosamine. Chitobiose + H2O <=> 2 N-Acetyl-D-glucosamine (R00022, EC 3.2.1.52). Catalysed by beta-N-acetylhexosaminidase: nagZ (TPY_1393).
- Uroporphyrinogen I <=> Coproporphyrinogen I. Uroporphyrinogen I <=> Coproporphyrinogen I + 4 CO2 (R04972, EC 4.1.1.37). Catalysed by uroporphyrinogen decarboxylase: hemE.
- Heme <=> Heme O. Heme + H2O + trans,trans-Farnesyl diphosphate <=> Heme O + Diphosphate (R07411, EC 2.5.1.141). Catalysed by heme o synthase: cyoE (TPY_3005), cyoE (TPY_3228).
- Heme O <=> Heme A. Heme O + H2O + 2 Acceptor <=> Heme A + 2 Reduced acceptor (R07412, EC 1.17.99.9). Catalysed by heme a synthase: TPY_3081.
- Hydroxyproline <=> L-1-Pyrroline-3-hydroxy-5-carboxylate. Hydroxyproline + NAD+ <=> L-1-Pyrroline-3-hydroxy-5-carboxylate + NADH + H+ (R03291, EC 1.5.1.2). Catalysed by pyrroline-5-carboxylate reductase: proC.
- Hydroxyproline <=> L-1-Pyrroline-3-hydroxy-5-carboxylate. Hydroxyproline + NADP+ <=> L-1-Pyrroline-3-hydroxy-5-carboxylate + NADPH + H+ (R03293, EC 1.5.1.2). Catalysed by pyrroline-5-carboxylate reductase: proC.
- alpha-D-Ribose 1-phosphate <=> D-Ribose 5-phosphate (R01057, EC 5.4.2.2, 5.4.2.7). Catalysed by phosphopentomutase: deoB (TPY_1151); phosphomannomutase / phosphoglucomutase: manB.
- UMP <=> UTP. UTP + H2O <=> UMP + Diphosphate (R00662, EC 3.6.1.-). Catalysed by nucleoside triphosphate pyrophosphatase: maf.
- UMP <=> Uridine. UMP + H2O <=> Uridine + Orthophosphate (R00963, EC 3.1.3.5). Catalysed by 5'/3'-nucleotidase: surE.
- UMP <=> Uracil. UMP + Diphosphate <=> Uracil + 5-Phospho-alpha-D-ribose 1-diphosphate (R00966, EC 2.4.2.9). Catalysed by uracil phosphoribosyltransferase: upp (TPY_0803); pyrimidine operon attenuation protein / uracil phosphoribosyltransferase: pyrR (TPY_3449).
- Thiamin diphosphate <=> Thiamin monophosphate. Thiamin diphosphate + H2O <=> Thiamin monophosphate + Orthophosphate (R00615, EC 3.6.1.-). Catalysed by ribosome biogenesis GTPase / thiamine phosphate phosphatase: rsgA.
- Thiamin diphosphate <=> Thiamin triphosphate. Thiamin diphosphate + ADP <=> Thiamin triphosphate + AMP (R11319, EC 2.7.4.3). Catalysed by adenylate kinase: adk.
- 1-Phosphatidyl-D-myo-inositol <=> Inositol 1-phosphate. 1-Phosphatidyl-D-myo-inositol + H2O <=> Inositol 1-phosphate + 1,2-Diacyl-sn-glycerol (R03332, EC 3.1.4.3). Catalysed by phospholipase C: plcC (TPY_0920).
- Inositol 1-phosphate <=> myo-Inositol. Inositol 1-phosphate + H2O <=> myo-Inositol + Orthophosphate (R01185, EC 3.1.3.25). Catalysed by myo-inositol-1(or 4)-monophosphatase: suhB.
- 5-Deoxy-D-glucuronate <=> 2-Deoxy-5-keto-D-gluconic acid (R08503, EC 5.3.1.30). Catalysed by 5-deoxy-glucuronate isomerase: iolB (TPY_1971).
- Links Menaquinol and Menaquinone. 2 Menaquinol + Oxygen + n H+ <=> 2 Menaquinone + 2 H2O + n H+ (R09492, EC 7.1.1.5). Catalysed by cytochrome aa3-600 menaquinol oxidase subunit II: qoxA (TPY_0364); cytochrome aa3-600 menaquinol oxidase subunit I: qoxB (TPY_0365); cytochrome aa3-600 menaquinol oxidase subunit III: cyoC (TPY_0366); cytochrome aa3-600 menaquinol oxidase subunit IV: TPY_0367.
- Menaquinone <=> Menaquinol. Menaquinone + H+ + NADH <=> Menaquinol + NAD+ (R02964, EC 1.6.5.2). Catalysed by NAD(P)H dehydrogenase (quinone): wrbA (TPY_2826).
- 2-Polyprenyl-6-methoxy-1,4-benzoquinone <=> 2-Polyprenyl-3-methyl-6-methoxy-1,4-benzoquinone. 2-Polyprenyl-6-methoxy-1,4-benzoquinone + S-Adenosyl-L-methionine <=> 2-Polyprenyl-3-methyl-6-methoxy-1,4-benzoquinone + S-Adenosyl-L-homocysteine (R08774). Catalysed by demethylmenaquinone methyltransferase / 2-methoxy-6-polyprenyl-1,4-benzoquinol methylase: ubiE.
- Links Ubiquinol and Ubiquinone. 2 Ubiquinol + Oxygen + 4 H+ <=> 2 Ubiquinone + 2 H2O + 4 H+ (R11325, EC 7.1.1.7). Catalysed by cytochrome bd ubiquinol oxidase subunit I: cydA (TPY_1817), cydA (TPY_1843), cydA (TPY_3556); cytochrome bd ubiquinol oxidase subunit II: cydB (TPY_1818), cydB (TPY_1842), cydB (TPY_3557).
- L-Homocysteine <=> Hydrogen sulfide. L-Homocysteine + H2O <=> Hydrogen sulfide + Ammonia + 2-Oxobutanoate (R01283, EC 4.4.1.2). Catalysed by cystathionine gamma-lyase / homocysteine desulfhydrase: metC.
- meso-2,6-Diaminoheptanedioate <=> UDP-N-acetylmuramoyl-L-alanyl-gamma-D-glutamyl-meso-2,6-diaminopimelate. ATP + UDP-N-acetylmuramoyl-L-alanyl-D-glutamate + meso-2,6-Diaminoheptanedioate <=> ADP + Orthophosphate + UDP-N-acetylmuramoyl-L-alanyl-gamma-D-glutamyl-meso-2,6-diaminopimelate (R02788, EC 6.3.2.13). Catalysed by UDP-N-acetylmuramoyl-L-alanyl-D-glutamate--2,6-diaminopimelate ligase: murE (TPY_0160), TPY_0575, murE (TPY_3479).
- UDP-N-acetylmuramoyl-L-alanyl-gamma-D-glutamyl-meso-2,6-diaminopimelate <=> UDP-N-acetylmuramoyl-L-alanyl-D-glutamyl-6-carboxy-L-lysyl-D-alanyl-D-alanine. ATP + UDP-N-acetylmuramoyl-L-alanyl-gamma-D-glutamyl-meso-2,6-diaminopimelate + D-Alanyl-D-alanine <=> ADP + Orthophosphate + UDP-N-acetylmuramoyl-L-alanyl-D-glutamyl-6-carboxy-L-lysyl-D-alanyl-D-alanine (R04617, EC 6.3.2.10). Catalysed by UDP-N-acetylmuramoyl-tripeptide--D-alanyl-D-alanine ligase: murF (TPY_3478).
- UDP-N-acetylmuramoyl-L-alanyl-D-glutamyl-6-carboxy-L-lysyl-D-alanyl-D-alanine <=> Undecaprenyl-diphospho-N-acetylmuramoyl-L-alanyl-D-glutamyl-meso-2,6-diaminopimeloyl-D-alanyl-D-alanine. UDP-N-acetylmuramoyl-L-alanyl-D-glutamyl-6-carboxy-L-lysyl-D-alanyl-D-alanine + di-trans,poly-cis-Undecaprenyl phosphate <=> UMP + Undecaprenyl-diphospho-N-acetylmuramoyl-L-alanyl-D-glutamyl-meso-2,6-diaminopimeloyl-D-alanyl-D-alanine (R05630, EC 2.7.8.13). Catalysed by phospho-N-acetylmuramoyl-pentapeptide-transferase: mraY (TPY_3477).
- Undecaprenyl-diphospho-N-acetylmuramoyl-L-alanyl-D-glutamyl-meso-2,6-diaminopimeloyl-D-alanyl-D-alanine <=> Undecaprenyl-diphospho-N-acetylmuramoyl-(N-acetylglucosamine)-L-alanyl-D-glutamyl-meso-2,6-diaminopimeloyl-D-alanyl-D-alanine. Undecaprenyl-diphospho-N-acetylmuramoyl-L-alanyl-D-glutamyl-meso-2,6-diaminopimeloyl-D-alanyl-D-alanine + UDP-N-acetyl-alpha-D-glucosamine <=> Undecaprenyl-diphospho-N-acetylmuramoyl-(N-acetylglucosamine)-L-alanyl-D-glutamyl-meso-2,6-diaminopimeloyl-D-alanyl-D-alanine + UDP (R05032, EC 2.4.1.227). Catalysed by UDP-N-acetylglucosamine--N-acetylmuramyl-(pentapeptide) pyrophosphoryl-undecaprenol N-acetylglucosamine transferase: murG (TPY_3475).
- Sucrose <=> D-Glucose + D-Fructose. Sucrose + H2O <=> D-Fructose + D-Glucose (R00801, EC 3.2.1.20). Catalysed by alpha-glucosidase: TPY_1984.
- UDP-glucose <=> alpha,alpha'-Trehalose 6-phosphate. UDP-glucose + alpha-D-Glucose 6-phosphate <=> UDP + alpha,alpha'-Trehalose 6-phosphate (R02737, EC 2.4.1.15). Catalysed by trehalose 6-phosphate synthase: otsA (TPY_1273).
- alpha,alpha'-Trehalose 6-phosphate <=> alpha,alpha-Trehalose. alpha,alpha'-Trehalose 6-phosphate + H2O <=> alpha,alpha-Trehalose + Orthophosphate (R02778, EC 3.1.3.12). Catalysed by trehalose 6-phosphate phosphatase: otsB (TPY_1272).
- Cellobiose <=> D-Glucose. Cellobiose + H2O <=> 2 D-Glucose (R00306, EC 3.2.1.21). Catalysed by beta-glucosidase: TPY_1929, TPY_2501.
- Cellodextrin <=> Cellobiose. Cellodextrin + (n-2) H2O <=> (n-2) D-Glucose + Cellobiose (R02887, EC 3.2.1.21). Catalysed by beta-glucosidase: TPY_1929, TPY_2501.
- beta-D-Glucoside <=> D-Glucose. beta-D-Glucoside + H2O <=> D-Glucose + ROH (R03527, EC 3.2.1.21). Catalysed by beta-glucosidase: TPY_1929, TPY_2501.
- D-Glucuronolactone <=> D-Glucarate. D-Glucuronolactone + NAD+ + 2 H2O <=> D-Glucarate + NADH + H+ (R02957, EC 1.2.1.3). Catalysed by aldehyde dehydrogenase (NAD+): TPY_1318, TPY_3276.
- 2,5-Dioxopentanoate <=> 2-Oxoglutarate. 2,5-Dioxopentanoate + NAD+ + H2O <=> 2-Oxoglutarate + NADH + H+ (R11768, EC 1.2.1.-). Catalysed by alpha-ketoglutaric semialdehyde dehydrogenase: TPY_1860.
- L-Arabinose <=> L-Ribulose (R01761, EC 5.3.1.4). Catalysed by L-arabinose isomerase: araA (TPY_1910).
- O-Succinyl-L-homoserine <=> 2-Oxobutanoate. O-Succinyl-L-homoserine + H2O <=> 2-Oxobutanoate + Succinate + Ammonia (R00999, EC 2.5.1.48). Catalysed by cystathionine gamma-synthase: metZ.
- O-Succinyl-L-homoserine <=> L-Homocysteine. O-Succinyl-L-homoserine + Hydrogen sulfide <=> L-Homocysteine + Succinate (R01288, EC 2.5.1.48). Catalysed by cystathionine gamma-synthase: metZ.
- Indole-3-acetaldehyde <=> Indole-3-acetate. Indole-3-acetaldehyde + NAD+ + H2O <=> Indole-3-acetate + NADH + H+ (R02678, EC 1.2.1.3). Catalysed by aldehyde dehydrogenase (NAD+): TPY_1318, TPY_3276.
- (Indol-3-yl)acetamide <=> Indole-3-acetate. (Indol-3-yl)acetamide + H2O <=> Indole-3-acetate + Ammonia (R03096, EC 3.5.1.4). Catalysed by amidase: TPY_1350, amiE, TPY_3494.
- Phenylacetyl-CoA <=> Phenylacetic acid. Phenylacetyl-CoA + H2O <=> Phenylacetic acid + CoA (R09840, EC 3.1.2.-). Catalysed by acyl-CoA thioesterase: paaI (TPY_2894).
- L-Formylkynurenine <=> Formylanthranilate. L-Formylkynurenine + H2O <=> Formylanthranilate + L-Alanine (R03936, EC 3.7.1.3). Catalysed by kynureninase: TPY_0089.
- Anthranilate <=> L-Kynurenine. L-Kynurenine + H2O <=> Anthranilate + L-Alanine (R00987, EC 3.7.1.3). Catalysed by kynureninase: TPY_0089.
- Nicotinate <=> Nicotinamide. Nicotinamide + H2O <=> Nicotinate + Ammonia (R01268, EC 3.5.1.19). Catalysed by nicotinamidase/pyrazinamidase: pncA (TPY_1487).
- Nicotinate D-ribonucleotide <=> Nicotinate D-ribonucleoside. Nicotinate D-ribonucleotide + H2O <=> Nicotinate D-ribonucleoside + Orthophosphate (R03346, EC 3.1.3.5). Catalysed by 5'/3'-nucleotidase: surE.
- NAD+ <=> NADP+. ATP + NAD+ <=> ADP + NADP+ (R00104, EC 2.7.1.23). Catalysed by NAD+ kinase: TPY_3287.
- NAD+ <=> NADP+. NADPH + NAD+ + H+ <=> NADP+ + NADH + H+ (R13176, EC 7.1.1.1). Catalysed by proton-translocating NAD(P)+ transhydrogenase subunit alpha: TPY_3426, pntA (TPY_3427); proton-translocating NAD(P)+ transhydrogenase subunit beta: pntB (TPY_3425).
- dGDP <=> dGTP. dGTP + Pyruvate <=> dGDP + Phosphoenolpyruvate (R01858, EC 2.7.1.40). Catalysed by pyruvate kinase: pyk.
- dGDP <=> dGMP. ATP + dGMP <=> ADP + dGDP (R02090, EC 2.7.4.8). Catalysed by guanylate kinase: gmk.
- dCDP <=> dCMP. ATP + dCMP <=> ADP + dCDP (R01665, EC 2.7.4.25). Catalysed by CMP/dCMP kinase: cmk.
- 4-Methyl-2-oxopentanoate <=> L-Leucine. L-Leucine + H2O + NAD+ <=> 4-Methyl-2-oxopentanoate + Ammonia + NADH + H+ (R01088, EC 1.4.1.9). Catalysed by leucine dehydrogenase: TPY_3272.
- Links Enzyme N6-(lipoyl)lysine + 4-Methyl-2-oxopentanoate and [Dihydrolipoyllysine-residue (2-methylpropanoyl)transferase] S-(3-methylbutanoyl)dihydrolipoyllysine. 4-Methyl-2-oxopentanoate + Enzyme N6-(lipoyl)lysine <=> [Dihydrolipoyllysine-residue (2-methylpropanoyl)transferase] S-(3-methylbutanoyl)dihydrolipoyllysine + CO2 (R01702, EC 1.2.4.4). Catalysed by 2-oxoisovalerate dehydrogenase E1 component subunit alpha: bkdA1; 2-oxoisovalerate dehydrogenase E1 component subunit beta: bkdA2.
- L-Alanine <=> Pyruvate. L-Alanine + NAD+ + H2O <=> Pyruvate + Ammonia + NADH + H+ (R00396, EC 1.4.1.1). Catalysed by alanine dehydrogenase: ald (TPY_1590), ald (TPY_2853).
- L-Alanine <=> D-Alanine (R00401, EC 5.1.1.1). Catalysed by alanine racemase: alr (TPY_0933).
- 2,3-Dihydroxytoluene <=> 2-Hydroxy-6-keto-2,4-heptadienoate. 2,3-Dihydroxytoluene + Oxygen <=> 2-Hydroxy-6-keto-2,4-heptadienoate (R04089, EC 1.13.11.2). Catalysed by catechol 2,3-dioxygenase: TPY_0633.
- Formate <=> CO2. Formate + NAD+ <=> H+ + CO2 + NADH (R00519, EC 1.17.1.9). Catalysed by formate dehydrogenase major subunit: TPY_3056, TPY_3560.
- Oxalate <=> Oxalyl-CoA. ATP + Oxalate + CoA <=> AMP + Diphosphate + Oxalyl-CoA (R01558, EC 6.2.1.8). Catalysed by oxalate---CoA ligase: TPY_1847.
- 4-Guanidinobutanamide <=> 4-Guanidinobutanoate. 4-Guanidinobutanamide + H2O <=> 4-Guanidinobutanoate + Ammonia (R03180, EC 3.5.1.4). Catalysed by amidase: TPY_1350, amiE, TPY_3494.
- D-Arginine <=> 5-Guanidino-2-oxopentanoate. D-Arginine + 2-Oxo acid <=> 5-Guanidino-2-oxopentanoate + D-Amino acid (R02924, EC 2.6.1.21). Catalysed by D-alanine transaminase: dat.
- Indole <=> L-Tryptophan. L-Serine + Indole <=> L-Tryptophan + H2O (R00674, EC 4.2.1.20). Catalysed by tryptophan synthase alpha chain: trpA; tryptophan synthase beta chain: trpB.
- O-Phospho-L-serine <=> L-Cysteine. O-Phospho-L-serine + Hydrogen sulfide <=> L-Cysteine + Orthophosphate (R07274, EC 2.5.1.47). Catalysed by cysteine synthase: cysK, TPY_2783.
- Thiamine <=> 5-(2-Hydroxyethyl)-4-methylthiazole + 4-Amino-5-hydroxymethyl-2-methylpyrimidine. Thiamine + H2O <=> 4-Amino-5-hydroxymethyl-2-methylpyrimidine + 5-(2-Hydroxyethyl)-4-methylthiazole + H+ (R02133, EC 3.5.99.2). Catalysed by thiaminase (transcriptional activator TenA): tenA (TPY_3620).
- 4-Amino-5-aminomethyl-2-methylpyrimidine <=> 4-Amino-5-hydroxymethyl-2-methylpyrimidine. 4-Amino-5-aminomethyl-2-methylpyrimidine + H2O <=> 4-Amino-5-hydroxymethyl-2-methylpyrimidine + Ammonia (R09993, EC 3.5.99.2). Catalysed by thiaminase (transcriptional activator TenA): tenA.
- Thymine <=> Thymidine. Thymidine + Orthophosphate <=> Thymine + 2-Deoxy-D-ribose 1-phosphate (R01570, EC 2.4.2.2). Catalysed by pyrimidine-nucleoside phosphorylase: pdp.
- Thymidine <=> dTMP. ATP + Thymidine <=> ADP + dTMP (R01567, EC 2.7.1.21). Catalysed by thymidine kinase: tdk (TPY_2843).
- dTTP <=> dTMP. dTTP + H2O <=> dTMP + Diphosphate (R11323, EC 3.6.1.-). Catalysed by nucleoside triphosphate pyrophosphatase: maf.
- Thymidine <=> dTMP. dTMP + H2O <=> Thymidine + Orthophosphate (R01569, EC 3.1.3.5). Catalysed by 5'/3'-nucleotidase: surE.
- Toluene <=> o-Cresol. Toluene + Oxygen + NADH + H+ <=> o-Cresol + NAD+ + H2O (R03560, EC 1.14.13.243). Catalysed by phenol/toluene 2-monooxygenase (NADH) P3/A3: TPY_0630; phenol/toluene 2-monooxygenase (NADH) P1/A1: TPY_0628; phenol/toluene 2-monooxygenase (NADH) P2/A2: TPY_0629; phenol/toluene 2-monooxygenase (NADH) P4/A4: TPY_0631; phenol/toluene 2-monooxygenase (NADH) P5/A5: benC.
- o-Cresol <=> 2,3-Dihydroxytoluene. o-Cresol + Oxygen + NADH + H+ <=> 2,3-Dihydroxytoluene + NAD+ + H2O (R03608, EC 1.14.13.243). Catalysed by phenol/toluene 2-monooxygenase (NADH) P3/A3: TPY_0630; phenol/toluene 2-monooxygenase (NADH) P1/A1: TPY_0628; phenol/toluene 2-monooxygenase (NADH) P2/A2: TPY_0629; phenol/toluene 2-monooxygenase (NADH) P4/A4: TPY_0631; phenol/toluene 2-monooxygenase (NADH) P5/A5: benC.
- Toluene <=> 4-Cresol. Toluene + NADH + H+ + Oxygen <=> 4-Cresol + NAD+ + H2O (R05666, EC 1.14.13.236). Catalysed by toluene monooxygenase system protein A: TPY_0635; toluene monooxygenase system protein B: TPY_0636; toluene monooxygenase system ferredoxin subunit: TPY_0637; toluene monooxygenase system protein D: TPY_0638; toluene monooxygenase system protein E: TPY_0639.
- 7,8-Diaminononanoate <=> 8-Amino-7-(carboxyamino)nonanoate. 7,8-Diaminononanoate + CO2 <=> 8-Amino-7-(carboxyamino)nonanoate (R12933, EC 6.3.3.3). Catalysed by dethiobiotin synthetase: bioD.
- 3-Oxopimeloyl-CoA <=> Glutaryl-CoA. 3-Oxopimeloyl-CoA + CoA <=> Glutaryl-CoA + Acetyl-CoA (R05586, EC 2.3.1.16). Catalysed by acetyl-CoA acyltransferase: atoB.
- Biotin <=> Biotinyl-5'-AMP. ATP + Biotin <=> Diphosphate + Biotinyl-5'-AMP (R01074, EC 6.3.4.15). Catalysed by BirA family transcriptional regulator, biotin operon repressor / biotin---[acetyl-CoA-carboxylase] ligase: birA (TPY_0229).
- Biotinyl-5'-AMP <=> Holo-[carboxylase]. Biotinyl-5'-AMP + Apo-[carboxylase] <=> AMP + Holo-[carboxylase] (R05145, EC 6.3.4.15). Catalysed by BirA family transcriptional regulator, biotin operon repressor / biotin---[acetyl-CoA-carboxylase] ligase: birA.
- (S)-Ureidoglycolate <=> Urea. (S)-Ureidoglycolate <=> Glyoxylate + Urea (R00776, EC 4.3.2.3). Catalysed by ureidoglycolate lyase: TPY_1353.
- Urea <=> Urea-1-carboxylate. ATP + Urea + HCO3- <=> ADP + Orthophosphate + Urea-1-carboxylate (R00774, EC 6.3.4.6). Catalysed by urea/guanidine carboxylase: TPY_2884.
- Urea <=> HCO3-. Urea + 2 H2O <=> HCO3- + 2 Ammonia (R13420, EC 3.5.1.5). Catalysed by urease subunit alpha: ureC (TPY_2877); urease subunit beta: ureB (TPY_2878); urease subunit gamma: ureA (TPY_2879).
- HCO3- <=> CO2. HCO3- + H+ <=> CO2 + H2O (R10092, EC 4.2.1.1). Catalysed by carbonic anhydrase: cynT (TPY_1019); carbonic anhydrase: TPY_0953.
- Starch <=> alpha-D-Glucose. Starch + H2O <=> D-Glucose + Starch (R01790, EC 3.2.1.3). Catalysed by glucoamylase: TPY_1813.
- Starch <=> Dextrin. Starch <=> Dextrin + Maltose (R02112, EC 3.2.1.1). Catalysed by alpha-amylase: TPY_1814.
- Maltodextrin <=> Maltose. Maltodextrin + H2O <=> Maltose (R11262, EC 3.2.1.1). Catalysed by alpha-amylase: TPY_1814.
- Maltose <=> D-Glucose. Maltose + H2O <=> 2 D-Glucose (R00028, EC 3.2.1.20). Catalysed by alpha-glucosidase: TPY_1984.
- S-Adenosyl-L-homocysteine <=> S-Inosyl-L-homocysteine. S-Adenosyl-L-homocysteine + H2O <=> S-Inosyl-L-homocysteine + Ammonia (R00193, EC 3.5.4.28). Catalysed by 5-methylthioadenosine/S-adenosylhomocysteine deaminase: TPY_0091, mtaD, TPY_1755.
- Naringenin <=> Naringenin 7-O-beta-D-glucoside. Naringenin 7-O-beta-D-glucoside + H2O <=> Naringenin + beta-D-Glucose (R13081, EC 3.2.1.21). Catalysed by beta-glucosidase: TPY_1929, TPY_2501.
- (2S)-3-Sulfolactaldehyde <=> (S)-3-Sulfolactate. (2S)-3-Sulfolactaldehyde + NAD+ + H2O <=> (S)-3-Sulfolactate + NADH + H+ (R11677, EC 1.2.1.97). Catalysed by 3-sulfolactaldehyde dehydrogenase: TPY_0396.
- (S)-3-Sulfolactate <=> 3-Sulfopyruvate. (S)-3-Sulfolactate + NAD+ <=> 3-Sulfopyruvate + NADH + H+ (R05693, EC 1.1.1.310). Catalysed by (S)-sulfolactate dehydrogenase: serA (TPY_1961), serA (TPY_2384).
- (2R)-3-Sulfolactate <=> Pyruvate. (2R)-3-Sulfolactate <=> Pyruvate + HSO3- (R07633, EC 4.4.1.24). Catalysed by (2R)-sulfolactate sulfo-lyase subunit alpha: TPY_1963; (2R)-sulfolactate sulfo-lyase subunit beta: uxaA (TPY_1962).
- (S)-4-Hydroxymandelonitrile <=> Dhurrin. Dhurrin + H2O <=> (S)-4-Hydroxymandelonitrile + beta-D-Glucose (R10035, EC 3.2.1.21). Catalysed by beta-glucosidase: TPY_1929, TPY_2501.
- L-Ribulose 5-phosphate <=> L-Ribulose. ATP + L-Ribulose <=> ADP + L-Ribulose 5-phosphate (R02439, EC 2.7.1.16). Catalysed by L-ribulokinase: araB.
- Formaldehyde <=> Formate. Formaldehyde + NAD+ + H2O <=> Formate + NADH + H+ (R00604, EC 1.2.1.46). Catalysed by glutathione-independent formaldehyde dehydrogenase: fdhA (TPY_2949).
- Methylamine <=> N-Methyl-L-glutamate. Methylamine + L-Glutamate <=> Ammonia + N-Methyl-L-glutamate (R01586, EC 2.1.1.21). Catalysed by methylamine---glutamate N-methyltransferase subunit A: TPY_0891; methylamine---glutamate N-methyltransferase subunit B: TPY_0892; methylamine---glutamate N-methyltransferase subunit C: TPY_0586, TPY_0893, TPY_1496.
- Molybdoenzyme molybdenum cofactor <=> Guanylyl molybdenum cofactor. Molybdoenzyme molybdenum cofactor + GTP <=> Guanylyl molybdenum cofactor + Diphosphate (R11581, EC 2.7.7.77). Catalysed by molybdenum cofactor guanylyltransferase: mobA (TPY_0379).
- Molybdoenzyme molybdenum cofactor <=> Cytidylyl molybdenum cofactor. Molybdoenzyme molybdenum cofactor + CTP <=> Cytidylyl molybdenum cofactor + Diphosphate (R11582, EC 2.7.7.76). Catalysed by molybdenum cofactor cytidylyltransferase: TPY_3597.
- 5-Oxoproline <=> L-Glutamate. ATP + 5-Oxoproline + 2 H2O <=> ADP + Orthophosphate + L-Glutamate (R00251, EC 3.5.2.9). Catalysed by 5-oxoprolinase (ATP-hydrolysing) subunit A: TPY_1006, TPY_2009; 5-oxoprolinase (ATP-hydrolysing) subunit C: kipA (TPY_1005).
- Propanoate <=> Propanoyl-CoA. ATP + Propanoate + CoA <=> AMP + Diphosphate + Propanoyl-CoA (R00925, EC 6.2.1.1). Catalysed by acetyl-CoA synthetase: acs.
- D-Tagatose 6-phosphate <=> D-Tagatose 1,6-bisphosphate. D-Tagatose 6-phosphate + ATP <=> D-Tagatose 1,6-bisphosphate + ADP (R03236, EC 2.7.1.11). Catalysed by 6-phosphofructokinase 1: pfk.

The pathway described above: Metabolic pathways - Sulfobacillus acidophilus TPY
KEGG pathway say01100
